filtered-Reactions.tbl (DriesClose/Validation-PaRMMoSaHN): mevalonate pathway III (archaea)
Organism: an organism or community that the file does not name
7 reactions and 5 genes.

reaction | equation | compartment | EC | gene rule | PMID
rxn00178_c0: Acetyl-CoA:acetyl-CoA C-acetyltransferase | 2 Acetyl-CoA <-> CoA + Acetoacetyl-CoA | cytosol | 2.3.1.16, 2.3.1.9 | MAHDIM_08525 or MAHDIM_10125 | -
rxn01454_c0: acetyl-CoA:acetoacetyl-CoA C-acetyltransferase (thioester-hydrolysing, carboxymethyl-forming) | H2O + Acetyl-CoA + Acetoacetyl-CoA -> H+ + CoA + HMG-CoA | cytosol | 2.3.3.10, 4.1.3.5 | MAHDIM_08530 | -
rxn01501_c0: (R)-Mevalonate:NADP+ oxidoreductase (CoA acylating) | 2 H+ + 2 NADPH + HMG-CoA -> 2 NADP + CoA + Mevalonic acid | cytosol | 1.1.1.34 | MAHDIM_08520 | -
rxn00874_c0: butanoyl-CoA:acetyl-CoA C-butanoyltransferase | Acetyl-CoA + Butyryl-CoA <-> CoA + 3-Oxohexanoyl-CoA | cytosol | 2.3.1.9, 2.3.1.16 | MAHDIM_08525 or MAHDIM_10125 | -
rxn13773_c0: Isopentenyl phosphate isomerase | Isopentenyl phosphate <-> DMAP | cytosol | 5.3.3.2 | MAHDIM_02665 | -
rxn20839_c0: isopentenyl phosphate kinase | H+ + ATP + Isopentenyl phosphate <-> ADP + Isopentenyldiphosphate | cytosol | 2.7.4.26 | - | -
rxn00830_c0: Isopentenyl-diphosphate delta3-delta2-isomerase | Isopentenyldiphosphate <-> DMAPP | cytosol | 5.3.3.2 | MAHDIM_02665 | -